One subsystem of KBase model GCF_000017705.1, a genome-scale metabolic model of Vibrio campbellii ATCC BAA-1116: 4 reactions and 4 genes.
The model file names no subsystems; reactions are grouped by the subsystem or pathway that their identifiers have in BiGG, VMH, KEGG or MetaCyc, so a group may be only a fragment of its pathway.

1. L-lysine carboxy-lyase (cadaverine-forming), EC 4.1.1.18
   L-Lysine + H+ -> CO2 + Cadaverine  (cytosol)
   Genes: VIBHAR_RS00980

2. 6-Amino-2-oxohexanoate cyclation
   2-Oxo-6-aminocaproate -> H2O + H+ + delta1-Piperideine-2-carboxylate  (cytosol)

3. L-Lysine 2,3-aminomutase, EC 5.4.3.2
   L-Lysine <-> L-beta-Lysine  (cytosol)
   Genes: VIBHAR_RS00670

4. Butanoyl-CoA:(acceptor) 2,3-oxidoreductase, EC 1.3.1.44, 1.3.8.1
   NADH + H+ + Crotonyl-CoA -> NAD + Butyryl-CoA  (cytosol)
   Genes: VIBHAR_RS12355 or VIBHAR_RS14970

Subsystem: Lysine degradation